universe_draft (cdanielmachado/carveme): Sphingolipid metabolism
Organism: an organism or community that the file does not name
211 reactions.
The model file names no subsystems; reactions are grouped by the subsystem or pathway that their identifiers have in BiGG, VMH, KEGG or MetaCyc, so a group may be only a fragment of its pathway.

1. Lactosylceramide 4-alpha-galactosyltransferase
   UDPgalactose + Galgluside hs c <=> H+ + UDP + Thcrm hs c  (cytosol)

2. Lactosylceramide 4-alpha-galactosyltransferase
   UDPgalactose + Galactosyl glucosyl ceramide <=> H+ + UDP + Trihexosyl ceramide  (cytosol)

3. Lactosylceramide 4-alpha-galactosyltransferase
   UDPgalactose + Galactosyl glucosyl ceramide <=> H+ + UDP + Trihexosyl ceramide  (golgi apparatus)

4. Beta-1,3-galactosyltransferase 3, EC 2.4.1.79
   UDP-N-acetyl-D-galactosamine + Trihexosyl ceramide <=> H+ + UDP + Globoside  (golgi apparatus)

5. Beta-1,3-galactosyltransferase 5
   UDPgalactose + Globoside <=> H+ + UDP + Galactosylgloboside  (golgi apparatus)

6. UDP-GlcNAc:betaGal beta-1,3-N-acetylglucosaminyltransferase 3, Golgi apparatus
   UDP-N-acetyl-D-glucosamine + Galactosylgloboside <=> H+ + UDP + GlcNAc-Gal globoside  (golgi apparatus)

7. UDP-GlcNAc:betaGal beta-1,3-N-acetylglucosaminyltransferase 3, Golgi apparatus
   UDPgalactose + GlcNAc-Gal globoside <=> H+ + UDP + Gal-GlcNAc-Gal globoside  (golgi apparatus)

8. Galactoside 2-alpha-L-fucosyltransferase 1
   GDP-L-fucose + Galactosylgloboside <=> GDP + H+ + Fucosyl galactosylgloboside  (golgi apparatus)

9. Beta-galactoside alpha-2,3-sialyltransferase, Golgi apparatus
   CMP-N-acetylneuraminate + Galactosylgloboside <=> H+ + CMP + Sialyl galactosylgloboside  (golgi apparatus)

10. Alpha-N-acetylgalactosaminide alpha-2,6-sialyltransferase 2
   CMP-N-acetylneuraminate + Sialyl galactosylgloboside <=> H+ + CMP + Sialyl (1,3) sialyl (2,6) galactosylgloboside  (golgi apparatus)

11. Alpha-N-acetylgalactosaminide alpha-2,6-sialyltransferase 2
   CMP-N-acetylneuraminate + Sialyl galactosylgloboside <=> H+ + CMP + Sialyl (2,3) sialyl (2,6) galactosylgloboside  (golgi apparatus)

12. Beta-galactoside alpha-2,3-sialyltransferase
   CMP-N-acetylneuraminate + Sialyl galactosylgloboside <=> H+ + CMP + Disialyl galactosylgloboside  (golgi apparatus)

13. Globoside alpha-1,3-N-acetylgalactosaminyltransferase 1
   UDP-N-acetyl-D-galactosamine + Globoside <=> H+ + UDP + Alpha GalNAc globoside  (golgi apparatus)

14. Arylsulfatase A
   H2O + Sgalside hs c <=> Galside hs c + H+ + Sulfate  (lysosome)

15. Galactocerebrosidase
   Galside hs c + H2O <=> Crm hs c + D-Galactose  (lysosome)

16. N-acylsphingosine amidohydrolase
   Crm hs c + H2O <=> Rtotal c + Sphings c  (lysosome)

17. N-acylsphingosine amidohydrolase
   H2O + N-acylsphingosine <=> Rtotal c + Sphings c  (lysosome)

18. Glucosylceramidase
   Gluside hs c + H2O <=> Crm hs c + D-Glucose  (lysosome)

19. Sphingomyelin phosphodiesterase 3, neutral membrane (neutral sphingomyelinase II)
   H2O + Sphmyln hs c <=> Choline phosphate + Crm hs c + H+  (lysosome)

20. Sphingomyelin phosphodiesterase 3, neutral membrane (neutral sphingomyelinase II)
   H2O + Sphingomyelin betaine <=> Choline phosphate + H+ + N-acylsphingosine  (lysosome)

21. Galactocerebrosidase
   H2O + D-galactosyl-N-acylsphingosine <=> D-Galactose + N-acylsphingosine  (lysosome)

22. Glucosylceramidase, EC 3.2.1.45, 3.2.1.62
   H2O + D-glucosyl-N-acylsphingosine <=> D-Glucose + N-acylsphingosine  (lysosome)

23. Galactosidase, alpha
   Digalside hs c + H2O <=> D-Galactose + Galside hs c  (lysosome)

24. Galactosidase, alpha
   H2O + Digalactosylceramide <=> D-Galactose + D-galactosyl-N-acylsphingosine  (lysosome)

25. Beta-galactosidase
   Galgluside hs c + H2O <=> D-Galactose + Gluside hs c  (lysosome)

26. Beta-galactosidase
   H2O + Galactosyl glucosyl ceramide <=> D-Galactose + D-glucosyl-N-acylsphingosine  (lysosome)

27. Arylsulfatase A
   H2O + Sulfatide galactocerebroside <=> H+ + Sulfate + D-galactosyl-N-acylsphingosine  (lysosome)

28. UDP-GlcNAc:betaGal beta-1,3-N-acetylglucosaminyltransferase 3, Golgi apparatus
   UDPgalactose + Galside hs c <=> H+ + Digalside hs c + UDP  (golgi apparatus)

29. Galactosylceramide sulfotransferase, EC 2.8.2.11
   Digalside hs c + 3'-Phosphoadenylyl sulfate <=> H+ + Digalsgalside hs c + Adenosine 3',5'-bisphosphate  (golgi apparatus)

30. Galactosylceramide sulfotransferase
   Galside hs c + 3'-Phosphoadenylyl sulfate <=> H+ + Adenosine 3',5'-bisphosphate + Sgalside hs c  (golgi apparatus)

31. Galactosylceramide sulfotransferase
   3'-Phosphoadenylyl sulfate + D-galactosyl-N-acylsphingosine <=> H+ + Adenosine 3',5'-bisphosphate + Sulfatide galactocerebroside  (golgi apparatus)

32. Galactosylceramide sulfotransferase, EC 2.8.2.11
   3'-Phosphoadenylyl sulfate + Digalactosylceramide <=> H+ + Adenosine 3',5'-bisphosphate + Digalactosylceramidesulfate  (golgi apparatus)

33. UDP-GlcNAc:betaGal beta-1,3-N-acetylglucosaminyltransferase 3, Golgi apparatus
   UDPgalactose + Gluside hs c <=> H+ + Galgluside hs c + UDP  (golgi apparatus)

34. Lactosylceramide 4-alpha-galactosyltransferase
   UDPgalactose + Galgluside hs c <=> H+ + Thcrm hs c + UDP  (golgi apparatus)

35. Beta-1,3-galactosyltransferase 3
   Thcrm hs c + UDP-N-acetyl-D-galactosamine <=> H+ + Gbside hs c + UDP  (golgi apparatus)

36. Beta-1,3-galactosyltransferase 5
   UDPgalactose + Gbside hs c <=> H+ + Galgbside hs g + UDP  (golgi apparatus)

37. UDP-GlcNAc:betaGal beta-1,3-N-acetylglucosaminyltransferase 3, Golgi apparatus
   Galgbside hs g + UDP-N-acetyl-D-glucosamine <=> H+ + Acglcgalgbside hs g + UDP  (golgi apparatus)

38. UDP-GlcNAc:betaGal beta-1,3-N-acetylglucosaminyltransferase 3, Golgi apparatus
   UDPgalactose + Acglcgalgbside hs g <=> H+ + Galacglcgalgbside hs c + UDP  (golgi apparatus)

39. Galactoside 2-alpha-L-fucosyltransferase 1
   Galgbside hs g + GDP-L-fucose <=> GDP + H+ + Fucgalgbside hs c  (golgi apparatus)

40. Beta-galactoside alpha-2,3-sialyltransferase, Golgi apparatus
   CMP-N-acetylneuraminate + Galgbside hs g <=> H+ + Acngalgbside hs g + CMP  (golgi apparatus)

41. Alpha-N-acetylgalactosaminide alpha-2,6-sialyltransferase 2
   Acngalgbside hs g + CMP-N-acetylneuraminate <=> H+ + Acn13acngalgbside hs c + CMP  (golgi apparatus)

42. Alpha-N-acetylgalactosaminide alpha-2,6-sialyltransferase 2
   Acngalgbside hs g + CMP-N-acetylneuraminate <=> H+ + Acn23acngalgbside hs c + CMP  (golgi apparatus)

43. Beta-galactoside alpha-2,3-sialyltransferase
   Acngalgbside hs g + CMP-N-acetylneuraminate <=> H+ + Acnacngalgbside hs c + CMP  (golgi apparatus)

44. UDP-GlcNAc:betaGal beta-1,3-N-acetylglucosaminyltransferase 3, Golgi apparatus
   N-Acetyl-D-galactosamine + Gbside hs c <=> H2O + Acgbgbside hs c  (golgi apparatus)

45. Globoside alpha-1,3-N-acetylgalactosaminyltransferase 1
   Gbside hs c + UDP-N-acetyl-D-galactosamine <=> H+ + Acgagbside hs c + UDP  (golgi apparatus)

46. UDP-GlcNAc:betaGal beta-1,3-N-acetylglucosaminyltransferase 3, Golgi apparatus
   UDPgalactose + Thcrm hs c <=> H+ + Galthcrm hs g + UDP  (golgi apparatus)

47. UDP-GlcNAc:betaGal beta-1,3-N-acetylglucosaminyltransferase 3, Golgi apparatus
   UDPgalactose + Galthcrm hs g <=> H+ + Galgalthcrm hs g + UDP  (golgi apparatus)

48. UDP-GlcNAc:betaGal beta-1,3-N-acetylglucosaminyltransferase 3, Golgi apparatus
   UDPgalactose + Galgalthcrm hs g <=> H+ + Galgalgalthcrm hs c + UDP  (golgi apparatus)

49. Beta-1,4 N-acetylgalactosaminyltransferase
   Galgluside hs c + UDP-N-acetyl-D-galactosamine <=> H+ + Ga2 hs g + UDP  (golgi apparatus)

50. Beta-1,3-galactosyltransferase 4
   UDPgalactose + Ga2 hs g <=> H+ + Ga1 hs g + UDP  (golgi apparatus)

51. CMP-N-acetylneuraminate-beta-galactosamide-alpha-2,3-sialyltransferase, Golgi apparatus
   CMP-N-acetylneuraminate + Ga1 hs g <=> H+ + CMP + Gm1b hs g  (golgi apparatus)

52. Alpha-N-acetylgalactosaminide alpha-2,6-sialyltransferase 3
   CMP-N-acetylneuraminate + Gm1b hs g <=> H+ + CMP + Gd1alpha hs g  (golgi apparatus)

53. Alpha-N-acetylgalactosaminide alpha-2,6-sialyltransferase 2
   CMP-N-acetylneuraminate + Gd1alpha hs g <=> H+ + CMP + Gt1alpha hs g  (golgi apparatus)

54. Alpha-N-acetylgalactosaminide alpha-2,6-sialyltransferase 2
   CMP-N-acetylneuraminate + Gt1alpha hs g <=> H+ + CMP + Gq1balpha hs c  (golgi apparatus)

55. Sialytransferase 7 ((alpha-N-acetylneuraminyl 2,3-betagalactosyl-1,3)-N-acetyl galactosaminide alpha-2,6-sialytransferase) F
   CMP-N-acetylneuraminate + Gt1b hs g <=> H+ + CMP + Gq1balpha hs c  (golgi apparatus)

56. Sialytransferase 7 ((alpha-N-acetylneuraminyl 2,3-betagalactosyl-1,3)-N-acetyl galactosaminide alpha-2,6-sialytransferase) F
   CMP-N-acetylneuraminate + Gd1a hs g <=> H+ + CMP + Gt1alpha hs g  (golgi apparatus)

57. Beta-galactoside alpha-2,3-sialyltransferase
   CMP-N-acetylneuraminate + Gm1b hs g <=> H+ + CMP + Gd1c hs c  (golgi apparatus)

58. Alpha-N-acetylgalactosaminide alpha-2,6-sialyltransferase 2
   CMP-N-acetylneuraminate + Ga2 hs g <=> H+ + CMP + Gm2a hs g  (golgi apparatus)

59. UDP-GlcNAc:betaGal beta-1,3-N-acetylglucosaminyltransferase 3, Golgi apparatus
   UDPgalactose + Gm2a hs g <=> H+ + Gm1a hs g + UDP  (golgi apparatus)

60. Alpha-N-acetylgalactosaminide alpha-2,6-sialyltransferase 2
   CMP-N-acetylneuraminate + Gm1a hs g <=> H+ + CMP + Gd1b2 hs c  (golgi apparatus)

61. Lactosylceramide alpha-2,3-sialyltransferase, Golgi apparatus
   CMP-N-acetylneuraminate + Galgluside hs c <=> H+ + CMP + Gm3 hs g  (golgi apparatus)

62. Beta-1,4 N-acetylgalactosaminyltransferase
   Gm3 hs g + UDP-N-acetyl-D-galactosamine <=> H+ + Gm2 hs g + UDP  (golgi apparatus)

63. Beta-1,3-galactosyltransferase 4
   UDPgalactose + Gm2 hs g <=> H+ + Gm1 hs g + UDP  (golgi apparatus)

64. CMP-N-acetylneuraminate-beta-galactosamide-alpha-2,3-sialyltransferase, Golgi apparatus
   CMP-N-acetylneuraminate + Gm1 hs g <=> H+ + CMP + Gd1a hs g  (golgi apparatus)

65. Beta-galactoside alpha-2,3-sialyltransferase
   CMP-N-acetylneuraminate + Gd1a hs g <=> H+ + CMP + Gt1a hs c  (golgi apparatus)

66. Beta-galactoside alpha-2,3-sialyltransferase
   CMP-N-acetylneuraminate + Gm3 hs g <=> H+ + CMP + Gd3 hs c  (golgi apparatus)

67. Beta-1,4 N-acetylgalactosaminyltransferase
   Gd3 hs c + UDP-N-acetyl-D-galactosamine <=> H+ + Gd2 hs g + UDP  (golgi apparatus)

68. Beta-1,3-galactosyltransferase 4
   UDPgalactose + Gd2 hs g <=> H+ + Gd1b hs g + UDP  (golgi apparatus)

69. CMP-N-acetylneuraminate-beta-galactosamide-alpha-2,3-sialyltransferase, Golgi apparatus
   CMP-N-acetylneuraminate + Gd1b hs g <=> H+ + CMP + Gt1b hs g  (golgi apparatus)

70. Beta-galactoside alpha-2,3-sialyltransferase
   CMP-N-acetylneuraminate + Gt1b hs g <=> H+ + CMP + Gq1b hs c  (golgi apparatus)

71. Ganglioside O-acetylation
   Acetyl-CoA + Gd3 hs c <=> CoA + Oagd3 hs c  (golgi apparatus)

72. Beta-galactoside alpha-2,3-sialyltransferase
   CMP-N-acetylneuraminate + Gd3 hs c <=> H+ + CMP + Gt3 hs c  (golgi apparatus)

73. Beta-1,4 N-acetylgalactosaminyltransferase
   Gt3 hs c + UDP-N-acetyl-D-galactosamine <=> H+ + Gt2 hs g + UDP  (golgi apparatus)

74. Beta-1,3-galactosyltransferase 4
   UDPgalactose + Gt2 hs g <=> H+ + Gt1c hs g + UDP  (golgi apparatus)

75. Alpha-N-acetylgalactosaminide alpha-2,6-sialyltransferase 2
   CMP-N-acetylneuraminate + Gt1c hs g <=> H+ + CMP + Gq1c hs g  (golgi apparatus)

76. Alpha-N-acetylgalactosaminide alpha-2,6-sialyltransferase 2
   CMP-N-acetylneuraminate + Gq1c hs g <=> H+ + CMP + Gp1c hs c  (golgi apparatus)

77. Beta-galactoside alpha-2,3-sialyltransferase
   CMP-N-acetylneuraminate + Gq1c hs g <=> H+ + CMP + Gp1calpha hs c  (golgi apparatus)

78. Ganglioside O-acetylation
   Acetyl-CoA + Gt3 hs c <=> CoA + Oagt3 hs c  (golgi apparatus)

79. Beta-1,4 N-acetylgalactosaminyltransferase
   UDP-N-acetyl-D-galactosamine + Galactosyl glucosyl ceramide <=> H+ + UDP + GA2  (golgi apparatus)

80. Beta-1,3-galactosyltransferase 4
   UDPgalactose + GA2 <=> H+ + UDP + Gibberellin A1(1-)  (golgi apparatus)

81. CMP-N-acetylneuraminate-beta-galactosamide-alpha-2,3-sialyltransferase, Golgi apparatus
   CMP-N-acetylneuraminate + Gibberellin A1(1-) <=> H+ + CMP + GM1b  (golgi apparatus)

82. Alpha-N-acetylgalactosaminide alpha-2,6-sialyltransferase 3
   CMP-N-acetylneuraminate + GM1b <=> H+ + CMP + N-acetylneuraminosyl-D-galactosyl-N-acetyl-D-galactosaminyl-(N-acetylneuraminosyl)-D-galactosyl-D-glucosylceramide dianion  (golgi apparatus)

83. CMP-N-acetylneuraminate-beta-galactosamide-alpha-2,3-sialyltransferase, Golgi apparatus
   CMP-N-acetylneuraminate + Ganglioside GM1 <=> H+ + CMP + N-acetylneuraminosyl-D-galactosyl-N-acetyl-D-galactosaminyl-(N-acetylneuraminosyl)-D-galactosyl-D-glucosylceramide dianion  (golgi apparatus)

84. Alpha-N-acetylgalactosaminide alpha-2,6-sialyltransferase 2
   CMP-N-acetylneuraminate + N-acetylneuraminosyl-D-galactosyl-N-acetyl-D-galactosaminyl-(N-acetylneuraminosyl)-D-galactosyl-D-glucosylceramide dianion <=> H+ + CMP + GT1aalpha  (golgi apparatus)

85. Alpha-N-acetylgalactosaminide alpha-2,6-sialyltransferase 2
   CMP-N-acetylneuraminate + GT1aalpha <=> H+ + CMP + GQ1balpha  (golgi apparatus)

86. Sialytransferase 7 ((alpha-N-acetylneuraminyl 2,3-betagalactosyl-1,3)-N-acetyl galactosaminide alpha-2,6-sialytransferase) F
   CMP-N-acetylneuraminate + GT1b <=> H+ + CMP + GQ1balpha  (golgi apparatus)

87. Beta-galactoside alpha-2,3-sialyltransferase
   CMP-N-acetylneuraminate + N-acetylneuraminosyl-D-galactosyl-N-acetyl-D-galactosaminyl-(N-acetylneuraminosyl)-D-galactosyl-D-glucosylceramide dianion <=> H+ + CMP + GT1a  (golgi apparatus)

88. Beta-galactoside alpha-2,3-sialyltransferase
   CMP-N-acetylneuraminate + GM1b <=> H+ + CMP + GD1c  (golgi apparatus)

89. Alpha-N-acetylgalactosaminide alpha-2,6-sialyltransferase 2
   CMP-N-acetylneuraminate + GA2 <=> H+ + CMP + GM2alpha  (golgi apparatus)

90. UDP-GlcNAc:betaGal beta-1,3-N-acetylglucosaminyltransferase 3, Golgi apparatus
   UDPgalactose + GM2alpha <=> H+ + UDP + GM1alpha  (golgi apparatus)

91. Alpha-N-acetylgalactosaminide alpha-2,6-sialyltransferase 2
   CMP-N-acetylneuraminate + GM1alpha <=> H+ + CMP + GD1beta  (golgi apparatus)

92. Ganglioside O-acetylation
   Acetyl-CoA + Gd3 hs c <=> CoA + Oagd3 hs c  (cytosol)

93. Ganglioside O-acetylation
   Acetyl-CoA + GD3 <=> CoA + 9-O-Acetylated GD3  (cytosol)

94. Ganglioside O-acetylation
   Acetyl-CoA + Gt3 hs c <=> CoA + Oagt3 hs c  (cytosol)

95. Ganglioside O-acetylation
   Acetyl-CoA + GT3 <=> CoA + 9-O-Acetylated GT3  (cytosol)

96. Glucosylceramidase
   H2O + Gluside hs c <=> D-Glucose + Crm hs c  (cytosol)

97. Ceramide kinase
   ATP + Crm hs c <=> ADP + H+ + Crmp hs c  (cytosol)

98. Dihydroceramide desaturase
   NADP+ + Dhcrm hs c <=> H+ + NADPH + Crm hs c  (cytosol)

99. Dihydroceramide desaturase
   FAD + Dhcrm hs c <=> FADH2 + Crm hs c  (cytosol)

100. Sphingomyelin synthase (homo sapiens)
   Crm hs c + Pchol hs c <=> Dag hs c + Sphmyln hs c  (cytosol)

101. Sphingomyelin deacylase
   H2O + Sphmyln hs c <=> Rtotal c + Spc hs c  (cytosol)

102. Sphingomyelin deacylase
   H2O + Sphingomyelin betaine <=> Rtotal c + Sphingosylphosphorylcholine  (cytosol)

103. Sphingomyelinase
   H2O + Sphingosylphosphorylcholine <=> H+ + Choline phosphate + Sphings c  (cytosol)

104. S-Adenosyl-L-methionine:phosphodimethylethanolamine N-methyltransferase Glycerophospholipid metabolism EC:2.1.1.103
   S-Adenosyl-L-methionine + Phosphodimethylethanolamine <=> S-Adenosyl-L-homocysteine + Choline phosphate  (cytosol)

105. S-Adenosyl-L-methionine:methylethanolamine phosphate N-methyltransferase Glycerophospholipid metabolism EC:2.1.1.103
   S-Adenosyl-L-methionine + N-methylethanolaminium phosphate(1-) <=> S-Adenosyl-L-homocysteine + 2 H+ + Phosphodimethylethanolamine  (cytosol)

106. Sphingomyelinase
   H2O + Spc hs c <=> H+ + Choline phosphate + Sphings c  (cytosol)

107. Sphingomyelin phosphodiesterase
   H2O + Sphingomyelin betaine <=> H+ + Choline phosphate + N-acylsphingosine  (cytosol)

108. Ceramide kinase, EC 2.7.1.138
   ATP + N-acylsphingosine <=> ADP + H+ + Ceramide 1-phosphate(2-)  (cytosol)

109. Dihydroceramide desaturase
   NADP+ + Dihydroceramide <=> H+ + NADPH + N-acylsphingosine  (cytosol)

110. Dihydroceramide desaturase
   FAD + Dihydroceramide <=> FADH2 + N-acylsphingosine  (cytosol)

111. Glucosylceramidase, EC 3.2.1.45, 3.2.1.62
   H2O + D-glucosyl-N-acylsphingosine <=> D-Glucose + N-acylsphingosine  (cytosol)

112. RE2675
   H+ + NADH + O2 + Dihydroceramide <=> 2 H2O + NAD+ + N-acylsphingosine  (cytosol)

113. Sphingomyelin synthase (cho)
   N-acylsphingosine + Phosphatidylcholine <=> Sphingomyelin betaine + Diglyceride  (cytosol)

114. Ceramide glucosyltransferase, EC 2.4.1.80
   UDPglucose + N-acylsphingosine <=> H+ + UDP + D-glucosyl-N-acylsphingosine  (cytosol)

115. Sphingosine 1-phosphate phosphatase, EC 3.1.3.4
   H2O + Sphs1p c <=> Phosphate + Sphings c  (cytosol)

116. Sphinganine oxidoreductase, EC 1.3.99.-
   FAD + Sphinganine <=> FADH2 + Sphings c  (cytosol)

117. Sphingosine kinase, EC 2.7.1.91
   ATP + Sphings c <=> ADP + H+ + Sphs1p c  (cytosol)

118. Sphinganine-1-phosphate palmitaldehyde-lyase Sphingolipid metabolism EC:4.1.2.27
   Sphs1p c <=> Ethanolamine phosphate + Hexadecenal  (cytosol)

119. Hexadecanal:NADP+ delta2-oxidoreductase EC:1.3.1.27
   H+ + NADPH + Hexadecenal <=> NADP+ + Hexadecanal  (cytosol)

120. Sphinganine phosphate lyase, EC 4.1.2.27
   Sphinganine 1 phosphate <=> Ethanolamine phosphate + Hexadecanal  (cytosol)

121. Phytosphingosine phosphate lyase, EC 4.1.2.27
   Phytosphingosine 1 phosphate <=> 2 Hydroxy hexadecanal + Ethanolamine phosphate  (cytosol)

122. Sphingosine 1-phosphate aldolase
   Sphs1p c <=> Ethanolamine phosphate + Hexadecenal  (cytosol)

123. N-acetylgalactosaminidase, beta-
   Acgbgbside hs c + H+ + UDP <=> Gbside hs c + UDP-N-acetyl-D-galactosamine  (lysosome)

124. N-acetylgalactosaminidase, alpha-
   Acgagbside hs c + H+ + UDP <=> Gbside hs c + UDP-N-acetyl-D-galactosamine  (lysosome)

125. N-acetylgalactosaminidase, beta-
   H+ + UDP + Beta GalNAc globoside <=> UDP-N-acetyl-D-galactosamine + Globoside  (lysosome)

126. N-acetylgalactosaminidase, alpha-
   H+ + UDP + Alpha GalNAc globoside <=> UDP-N-acetyl-D-galactosamine + Globoside  (lysosome)

127. Sphingoid base phosphate phosphatase  sphinganine 1 phosphatase   endoplasmic reticulum, EC 3.1.3.4
   H2O + Sphinganine 1 phosphate <=> Phosphate + Sphinganine  (endoplasmic reticulum)

128. Alkaline ceramidase  ceramide 1   endoplasmic reticulum
   Ceramide 1 Sphinganinen C240 + CoA + H+ <=> Sphinganine + Tetracosanoyl CoA n C240CoA  (endoplasmic reticulum)

129. Alkaline ceramidase  ceramide 1   endoplasmic reticulum
   Ceramide 1 Sphinganinen C260 + CoA + H+ <=> Hexacosanoyl CoA n C260CoA + Sphinganine  (endoplasmic reticulum)

130. Alkaline ceramidase  ceramide 2   endoplasmic reticulum
   Ceramide 2 Phytosphingosinen C260 + CoA + H+ <=> Hexacosanoyl CoA n C260CoA + Phytosphingosine  (endoplasmic reticulum)

131. Ceramide 1 synthase  26C   endoplasmic reticular
   Hexacosanoyl CoA n C260CoA + Sphinganine <=> Ceramide 1 Sphinganinen C260 + CoA + H+  (endoplasmic reticulum)

132. Ceramide 2 synthase  26C   endoplasmic reticular
   Hexacosanoyl CoA n C260CoA + Phytosphingosine <=> Ceramide 2 Phytosphingosinen C260 + CoA + H+  (endoplasmic reticulum)

133. Alkaline ceramidase  ceramide 2   endoplasmic reticulum
   Ceramide 2 Phytosphingosinen C240 + CoA + H+ <=> Phytosphingosine + Tetracosanoyl CoA n C240CoA  (endoplasmic reticulum)

134. Ceramide 2 synthase  24C   endoplasmic reticular
   Phytosphingosine + Tetracosanoyl CoA n C240CoA <=> Ceramide 2 Phytosphingosinen C240 + CoA + H+  (endoplasmic reticulum)

135. Sphingoid base phosphate phosphatase  phytosphingosine 1 phosphate   endoplasmic reticulum, EC 3.1.3
   H2O + Phytosphingosine 1 phosphate <=> Phosphate + Phytosphingosine  (endoplasmic reticulum)

136. Ceramide 1 synthase  24C   endoplasmic reticular
   Sphinganine + Tetracosanoyl CoA n C240CoA <=> Ceramide 1 Sphinganinen C240 + CoA + H+  (endoplasmic reticulum)

137. Sphingoid base-phosphate phosphatase (sphinganine 1-phosphatase), endoplasmic reticulum, EC 3.1.3.4
   H2O + Sphs1p c <=> Phosphate + Sphings c  (endoplasmic reticulum)

138. Serine C palmitoyltransferase, EC 2.3.1.50
   H+ + Palmitoyl-CoA (n-C16:0CoA) + L-Serine <=> CO2 + CoA + 3 Dehydrosphinganine  (cytosol)

139. 3 Dehydrosphinganine reductase, EC 1.1.1.102
   H+ + NADPH + 3 Dehydrosphinganine <=> NADP+ + Sphinganine  (cytosol)

140. Ceramide 1 synthase  24C
   Sphinganine + Tetracosanoyl CoA n C240CoA <=> CoA + H+ + Ceramide 1 Sphinganinen C240  (cytosol)

141. Inositol phosphorylceramide  ceramide 1  24C  phospholipase C
   H2O + 0.01 Inositol phosphorylceramide ceramide 1 24C yeast specific <=> H+ + 1D-myo-Inositol 1-phosphate + Ceramide 1 Sphinganinen C240  (cytosol)

142. Inositol phosphorylceramide synthase  ceramide 1  24C   yeast specific
   Ceramide 1 Sphinganinen C240 + 0.01 Phosphatidyl 1D myo inositol yeast specific <=> 0.01 1 2 Diacylglycerol yeast specific + 0.01 Inositol phosphorylceramide ceramide 1 24C yeast specific  (cytosol)

143. Inositol phosphorylceramide synthase  ceramide 1  26C   yeast specific
   Ceramide 1 Sphinganinen C260 + 0.01 Phosphatidyl 1D myo inositol yeast specific <=> 0.01 1 2 Diacylglycerol yeast specific + 0.01 Inositol phosphorylceramide ceramide 1 26C yeast specific  (cytosol)

144. Inositol phosphorylceramide synthase  ceramide 2  24C   yeast specific
   Ceramide 2 Phytosphingosinen C240 + 0.01 Phosphatidyl 1D myo inositol yeast specific <=> 0.01 1 2 Diacylglycerol yeast specific + 0.01 Inositol phosphorylceramide ceramide 2 24C yeast specific  (cytosol)

145. Inositol phosphoryceramide synthase  ceramide 2  26C   yeast specific
   Ceramide 2 Phytosphingosinen C260 + 0.01 Phosphatidyl 1D myo inositol yeast specific <=> 0.01 1 2 Diacylglycerol yeast specific + 0.01 Inositol phosphorylceramide ceramide 2 26C yeast specific  (cytosol)

146. Inositol phosphorylceramide synthase  ceramide 3  24C   yeast specific
   Ceramide 3 Phytosphingosinen C240OH + 0.01 Phosphatidyl 1D myo inositol yeast specific <=> 0.01 1 2 Diacylglycerol yeast specific + 0.01 Inositol phosphorylceramide ceramide 3 24C yeast specific  (cytosol)

147. Inositol phosphorylceramide synthase  ceramide 3  26C   yeast specific
   Ceramide 3 Phytosphingosinen C260OH + 0.01 Phosphatidyl 1D myo inositol yeast specific <=> 0.01 1 2 Diacylglycerol yeast specific + 0.01 Inositol phosphorylceramide ceramide 3 26C yeast specific  (cytosol)

148. Mannose  inositol P 2 ceramide synthase  ceramide 1  24C   yeast specific
   0.01 Mannose inositol phosphorylceramide ceramide 1 24C yeast specific + 0.01 Phosphatidyl 1D myo inositol yeast specific <=> 0.01 1 2 Diacylglycerol yeast specific + 0.01 Mannose inositol P 2 ceramide ceramide 1 24C yeast specific  (cytosol)

149. Mannose  inositol P 2 ceramide synthase  ceramide 1  26C   yeast specific
   0.01 Mannose inositol phosphorylceramide ceramide 1 26C yeast specific + 0.01 Phosphatidyl 1D myo inositol yeast specific <=> 0.01 1 2 Diacylglycerol yeast specific + 0.01 Mannose inositol P 2 ceramide ceramide 1 26C yeast specific  (cytosol)

150. Mannose  inositol P 2 ceramide synthase  ceramide 2  26C   yeast specific
   0.01 Mannose inositol phosphorylceramide ceramide 2 24C yeast specific + 0.01 Phosphatidyl 1D myo inositol yeast specific <=> 0.01 1 2 Diacylglycerol yeast specific + 0.01 Mannose inositol P 2 ceramide ceramide 2 24C yeast specific  (cytosol)

151. Mannose  inositol P 2 ceramide synthase  ceramide 2  24C   yeast specific
   0.01 Mannose inositol phosphorylceramide ceramide 2 26C yeast specific + 0.01 Phosphatidyl 1D myo inositol yeast specific <=> 0.01 1 2 Diacylglycerol yeast specific + 0.01 Mannose inositol P 2 ceramide ceramide 2 26C yeast specific  (cytosol)

152. Mannose  inositol P 2 ceramide synthase  ceramide 3  24C   yeast specific
   0.01 Mannose inositol phosphorylceramide ceramide 3 24C yeast specific + 0.01 Phosphatidyl 1D myo inositol yeast specific <=> 0.01 1 2 Diacylglycerol yeast specific + 0.01 Mannose inositol P 2 ceramide ceramide 3 24C yeast specific  (cytosol)

153. Mannose  inositol P 2 ceramide synthase  ceramide 3  26C   yeast specific
   0.01 Mannose inositol phosphorylceramide ceramide 3 26C + 0.01 Phosphatidyl 1D myo inositol yeast specific <=> 0.01 1 2 Diacylglycerol yeast specific + 0.01 Mannose inositol P 2 ceramide ceramide 3 26C yeast specific  (cytosol)

154. Mannose  inositol P 2 ceramide  ceramide 3  26C  phospholipase C
   H2O + 0.01 Mannose inositol P 2 ceramide ceramide 3 26C yeast specific <=> H+ + Ceramide 3 Phytosphingosinen C260OH + Mannose inositol P 2  (cytosol)

155. Ceramide 3 synthase  26C
   H+ + NADPH + O2 + Ceramide 2 Phytosphingosinen C260 <=> H2O + NADP+ + Ceramide 3 Phytosphingosinen C260OH  (cytosol)

156. Inositol phosphorylceramide  ceramide 3  26C  phospholipase C
   H2O + 0.01 Inositol phosphorylceramide ceramide 3 26C yeast specific <=> H+ + 1D-myo-Inositol 1-phosphate + Ceramide 3 Phytosphingosinen C260OH  (cytosol)

157. Mannose inositol phosphorylceramide  ceramide 3  26C  phospholipase C
   H2O + 0.01 Mannose inositol phosphorylceramide ceramide 3 26C <=> H+ + Ceramide 3 Phytosphingosinen C260OH + Mannose 1D myo Inositol 1 phosphate  (cytosol)

158. Mannose inositol phosphorylceramide  ceramide 1  24C  phospholipase C
   H2O + 0.01 Mannose inositol phosphorylceramide ceramide 1 24C yeast specific <=> H+ + Ceramide 1 Sphinganinen C240 + Mannose 1D myo Inositol 1 phosphate  (cytosol)

159. Mannose  inositol P 2 ceramide  ceramide 1  24C  phospholipase C
   H2O + 0.01 Mannose inositol P 2 ceramide ceramide 1 24C yeast specific <=> H+ + Ceramide 1 Sphinganinen C240 + Mannose inositol P 2  (cytosol)

160. Mannose  inositol P 2 ceramide  ceramide 1  26C  phospholipase C
   H2O + 0.01 Mannose inositol P 2 ceramide ceramide 1 26C yeast specific <=> H+ + Ceramide 1 Sphinganinen C260 + Mannose inositol P 2  (cytosol)

161. Ceramide 1 synthase  26C
   Hexacosanoyl CoA n C260CoA + Sphinganine <=> CoA + H+ + Ceramide 1 Sphinganinen C260  (cytosol)

162. Inositol phosphorylceramide  ceramide 1  26C  phospholipase C
   H2O + 0.01 Inositol phosphorylceramide ceramide 1 26C yeast specific <=> H+ + 1D-myo-Inositol 1-phosphate + Ceramide 1 Sphinganinen C260  (cytosol)

163. Mannose inositol phosphorylceramide  ceramide 1  26C  phospholipase C
   H2O + 0.01 Mannose inositol phosphorylceramide ceramide 1 26C yeast specific <=> H+ + Ceramide 1 Sphinganinen C260 + Mannose 1D myo Inositol 1 phosphate  (cytosol)

164. Mannose inositol phosphorylceramide  ceramide 2  24C  phospholipase C
   H2O + 0.01 Mannose inositol phosphorylceramide ceramide 2 24C yeast specific <=> H+ + Ceramide 2 Phytosphingosinen C240 + Mannose 1D myo Inositol 1 phosphate  (cytosol)

165. Ceramide 2 synthase  24C
   Phytosphingosine + Tetracosanoyl CoA n C240CoA <=> CoA + H+ + Ceramide 2 Phytosphingosinen C240  (cytosol)

166. Ceramide 3 synthase  24C
   H+ + NADPH + O2 + Ceramide 2 Phytosphingosinen C240 <=> H2O + NADP+ + Ceramide 3 Phytosphingosinen C240OH  (cytosol)

167. Inositol phosphorylceramide  ceramide 3  24C  phospholipase C
   H2O + 0.01 Inositol phosphorylceramide ceramide 3 24C yeast specific <=> H+ + 1D-myo-Inositol 1-phosphate + Ceramide 3 Phytosphingosinen C240OH  (cytosol)

168. Mannose  inositol P 2 ceramide  ceramide 3  24C  phospholipase C
   H2O + 0.01 Mannose inositol P 2 ceramide ceramide 3 24C yeast specific <=> H+ + Ceramide 3 Phytosphingosinen C240OH + Mannose inositol P 2  (cytosol)

169. Mannose inositol phosphorylceramide  ceramide 3  24C  phospholipase C
   H2O + 0.01 Mannose inositol phosphorylceramide ceramide 3 24C yeast specific <=> H+ + Ceramide 3 Phytosphingosinen C240OH + Mannose 1D myo Inositol 1 phosphate  (cytosol)

170. Mannose inositol phosphorylceramide  ceramide 2  26C  phospholipase C
   H2O + 0.01 Mannose inositol phosphorylceramide ceramide 2 26C yeast specific <=> H+ + Ceramide 2 Phytosphingosinen C260 + Mannose 1D myo Inositol 1 phosphate  (cytosol)

171. Ceramide 2 synthase  26C
   Hexacosanoyl CoA n C260CoA + Phytosphingosine <=> CoA + H+ + Ceramide 2 Phytosphingosinen C260  (cytosol)

172. Inositol phosphorylceramide  ceramide 2  26C  phospholipase C
   H2O + 0.01 Inositol phosphorylceramide ceramide 2 26C yeast specific <=> H+ + 1D-myo-Inositol 1-phosphate + Ceramide 2 Phytosphingosinen C260  (cytosol)

173. Mannose  inositol P 2 ceramide  ceramide 2  26C  phospholipase C
   H2O + 0.01 Mannose inositol P 2 ceramide ceramide 2 26C yeast specific <=> H+ + Ceramide 2 Phytosphingosinen C260 + Mannose inositol P 2  (cytosol)

174. Mannose  inositol P 2 ceramide  ceramide 2  24C  phospholipase C
   H2O + 0.01 Mannose inositol P 2 ceramide ceramide 2 24C yeast specific <=> H+ + Ceramide 2 Phytosphingosinen C240 + Mannose inositol P 2  (cytosol)

175. Inositol phosphorylceramide  ceramide 2  24C  phospholipase C
   H2O + 0.01 Inositol phosphorylceramide ceramide 2 24C yeast specific <=> H+ + 1D-myo-Inositol 1-phosphate + Ceramide 2 Phytosphingosinen C240  (cytosol)

176. Mannose inositol phosphorylceramide synthase  ceramide 3  26C   yeast specific
   GDP-D-mannose + 0.01 Inositol phosphorylceramide ceramide 3 26C yeast specific <=> GDP + H+ + 0.01 Mannose inositol phosphorylceramide ceramide 3 26C  (cytosol)

177. Mannose inositol phosphorylceramide synthase  ceramide 3  24C   yeast specific
   GDP-D-mannose + 0.01 Inositol phosphorylceramide ceramide 3 24C yeast specific <=> GDP + H+ + 0.01 Mannose inositol phosphorylceramide ceramide 3 24C yeast specific  (cytosol)

178. Mannose inositol phosphorylceramide synthase  ceramide 2  26C   yeast specific
   GDP-D-mannose + 0.01 Inositol phosphorylceramide ceramide 2 26C yeast specific <=> GDP + H+ + 0.01 Mannose inositol phosphorylceramide ceramide 2 26C yeast specific  (cytosol)

179. Mannose inositol phosphorylceramide synthase  ceramide 2  24C   yeast specific
   GDP-D-mannose + 0.01 Inositol phosphorylceramide ceramide 2 24C yeast specific <=> GDP + H+ + 0.01 Mannose inositol phosphorylceramide ceramide 2 24C yeast specific  (cytosol)

180. Mannose inositol phosphorylceramide synthase  ceramide 1  26C   yeast specific
   GDP-D-mannose + 0.01 Inositol phosphorylceramide ceramide 1 26C yeast specific <=> GDP + H+ + 0.01 Mannose inositol phosphorylceramide ceramide 1 26C yeast specific  (cytosol)

181. Mannose inositiol phophorylceramide synthase  ceramide 1  24C   yeast specific
   GDP-D-mannose + 0.01 Inositol phosphorylceramide ceramide 1 24C yeast specific <=> GDP + H+ + 0.01 Mannose inositol phosphorylceramide ceramide 1 24C yeast specific  (cytosol)

182. Dihydrosphingosine N-acyltransferase
   Sphinganine + Rtotalcoa c <=> CoA + H+ + Dhcrm hs c  (cytosol)

183. Dihydrosphingosine N-acyltransferase
   Sphinganine + Rtotalcoa c <=> CoA + H+ + Dihydroceramide  (cytosol)

184. Phytosphingosine synthesis, EC 1.14.13.169
   H+ + NADPH + O2 + Sphinganine <=> H2O + NADP+ + Phytosphingosine  (cytosol)

185. SBPP2, EC 3.1.3
   H2O + Phytosphingosine 1 phosphate <=> Phosphate + Phytosphingosine  (cytosol)

186. Sphingolipid long chain base kinase  phytosphingosine, EC 2.7.1.91
   ATP + Phytosphingosine <=> ADP + H+ + Phytosphingosine 1 phosphate  (cytosol)

187. Sphinganine 1-phosphate phosphatase, EC 3.1.3.4
   H2O + Sphinganine 1 phosphate <=> Phosphate + Sphinganine  (cytosol)

188. Sphingolipid long chain base kinase  sphinganine, EC 2.7.1.91
   ATP + Sphinganine <=> ADP + H+ + Sphinganine 1 phosphate  (cytosol)

189. Sphingosine-1-phosphate lyase 1, EC 4.1.2.27
   Sphinganine 1 phosphate <=> Ethanolamine phosphate + Hexadecanal  (endoplasmic reticulum)

190. Sphingosine-1-phosphate lyase
   H2O + Sphs1p c <=> H+ + Ethanolamine phosphate + Hexadecanoate (n-C16:0)  (endoplasmic reticulum)

191. Lactosylceramide alpha-2,3-sialyltransferase, Golgi apparatus
   CMP-N-acetylneuraminate + Galactosyl glucosyl ceramide <=> H+ + CMP + Alpha-N-acetylneuraminosyl-(2->3)-beta-D-galactosyl-(1->4)-beta-D-glucosylceramide(1-); GM3  (golgi apparatus)

192. Beta-1,4 N-acetylgalactosaminyltransferase
   UDP-N-acetyl-D-galactosamine + Alpha-N-acetylneuraminosyl-(2->3)-beta-D-galactosyl-(1->4)-beta-D-glucosylceramide(1-); GM3 <=> H+ + UDP + N-acetyl-beta-D-galactosaminyl-(1->4)-[alpha-N-acetylneuraminosyl-(2->3)]-beta-D-galactosyl-beta-D-glucosyl-(1<->1)-ceramide anion  (golgi apparatus)

193. Beta-1,3-galactosyltransferase 4
   UDPgalactose + N-acetyl-beta-D-galactosaminyl-(1->4)-[alpha-N-acetylneuraminosyl-(2->3)]-beta-D-galactosyl-beta-D-glucosyl-(1<->1)-ceramide anion <=> H+ + UDP + Ganglioside GM1  (golgi apparatus)

194. Beta-galactoside alpha-2,3-sialyltransferase
   CMP-N-acetylneuraminate + Alpha-N-acetylneuraminosyl-(2->3)-beta-D-galactosyl-(1->4)-beta-D-glucosylceramide(1-); GM3 <=> H+ + CMP + GD3  (golgi apparatus)

195. Beta-1,4 N-acetylgalactosaminyltransferase, EC 2.4.1.92
   UDP-N-acetyl-D-galactosamine + GD3 <=> H+ + UDP + GD2  (golgi apparatus)

196. Beta-1,3-galactosyltransferase 4, EC 2.4.1.62
   UDPgalactose + GD2 <=> H+ + UDP + GD1b  (golgi apparatus)

197. CMP-N-acetylneuraminate-beta-galactosamide-alpha-2,3-sialyltransferase, Golgi apparatus, EC 2.4.99.4
   CMP-N-acetylneuraminate + GD1b <=> H+ + CMP + GT1b  (golgi apparatus)

198. Beta-galactoside alpha-2,3-sialyltransferase
   CMP-N-acetylneuraminate + GT1b <=> H+ + CMP + GQ1b  (golgi apparatus)

199. Ganglioside O-acetylation
   Acetyl-CoA + GD3 <=> CoA + 9-O-Acetylated GD3  (golgi apparatus)

200. Beta-galactoside alpha-2,3-sialyltransferase
   CMP-N-acetylneuraminate + GD3 <=> H+ + CMP + GT3  (golgi apparatus)

201. Beta-1,4 N-acetylgalactosaminyltransferase
   UDP-N-acetyl-D-galactosamine + GT3 <=> H+ + UDP + GT2  (golgi apparatus)

202. Beta-1,3-galactosyltransferase 4, EC 2.4.1.62
   UDPgalactose + GT2 <=> H+ + UDP + GT1c  (golgi apparatus)

203. Alpha-N-acetylgalactosaminide alpha-2,6-sialyltransferase 2, EC 2.4.99.2
   CMP-N-acetylneuraminate + GT1c <=> H+ + CMP + GQ1c  (golgi apparatus)

204. Alpha-N-acetylgalactosaminide alpha-2,6-sialyltransferase 2
   CMP-N-acetylneuraminate + GQ1c <=> H+ + CMP + GP1c  (golgi apparatus)

205. Beta-galactoside alpha-2,3-sialyltransferase
   CMP-N-acetylneuraminate + GQ1c <=> H+ + CMP + GP1c alpha  (golgi apparatus)

206. Ganglioside O-acetylation
   Acetyl-CoA + GT3 <=> CoA + 9-O-Acetylated GT3  (golgi apparatus)

207. Sphingomyelin phosphodiesterase 3, neutral membrane (neutral sphingomyelinase II)
   H2O + Sphmyln hs c <=> H+ + Choline phosphate + Crm hs c  (golgi apparatus)

208. Sphingomyelin phosphodiesterase 3, neutral membrane (neutral sphingomyelinase II)
   H2O + Sphingomyelin betaine <=> H+ + Choline phosphate + N-acylsphingosine  (golgi apparatus)

209. Sphingomyelin phosphodiesterase
   H2O + Sphingomyelin betaine <=> H+ + Choline phosphate + N-acylsphingosine  (extracellular space)

210. Ceramide glucosyltransferase
   Crm hs c + UDPglucose <=> H+ + Gluside hs c + UDP  (endoplasmic reticulum)

211. Ceramide glucosyltransferase, EC 2.4.1.80
   UDPglucose + N-acylsphingosine <=> H+ + UDP + D-glucosyl-N-acylsphingosine  (endoplasmic reticulum)